# Steroid degradation - Caballeronia sp. NK8
KEGG pathway cabk00984
Organism: Caballeronia sp. NK8 (Prokaryotes > Bacteria > Betaproteobacteria > Caballeronia)
Genes are placed on KEGG's reference pathway by orthology. The organism may not use every step.
Class: Metabolism > Xenobiotics biodegradation and metabolism

[Reactions]
  Androstenedione => Androsta-1,4-diene-3,17-dione. Androstenedione + Acceptor <=> Androsta-1,4-diene-3,17-dione + Reduced acceptor (R09884, EC 1.3.99.4). Catalysed by 3-oxosteroid 1-dehydrogenase: NK8_75570.
  3-[(3aS,4S,5R,7aS)-5-Hydroxy-7a-methyl-1-oxooctahydro-1H-inden-4-yl]-3-oxopropanoyl-CoA => Acetyl-CoA + (3aS,4S,5R,7aS)-5-Hydroxy-7a-methyl-1-oxooctahydro-1H-indene-4-carboxyl-CoA. 3-[(3aS,4S,5R,7aS)-5-Hydroxy-7a-methyl-1-oxooctahydro-1H-inden-4-yl]-3-oxopropanoyl-CoA + CoA <=> (3aS,4S,5R,7aS)-5-Hydroxy-7a-methyl-1-oxooctahydro-1H-indene-4-carboxyl-CoA + Acetyl-CoA (R13479, EC 2.3.1.16). Catalysed by acetyl-CoA acyltransferase: NK8_02990, NK8_14150.
  9-Carboxy-6-methyl-3,7-dioxononanoyl-CoA => Acetyl-CoA + 7-Carboxy-4-methyl-5-oxoheptanoyl-CoA. 9-Carboxy-6-methyl-3,7-dioxononanoyl-CoA + CoA <=> 7-Carboxy-4-methyl-5-oxoheptanoyl-CoA + Acetyl-CoA (R13483, EC 2.3.1.16). Catalysed by acetyl-CoA acyltransferase: NK8_02990, NK8_14150.
  (25R)-3-Oxocholest-4-en-26-oyl-CoA <=> (25S)-3-Oxocholest-4-en-26-oyl-CoA (R13462, EC 5.1.99.4). Catalysed by alpha-methylacyl-CoA racemase: NK8_52090.
  3,24-Dioxocholest-4-en-26-oyl-CoA => Propanoyl-CoA + 3-Oxochol-4-en-24-oyl-CoA. 3,24-Dioxocholest-4-en-26-oyl-CoA + CoA <=> 3-Oxochol-4-en-24-oyl-CoA + Propanoyl-CoA (R13467, EC 2.3.1.16). Catalysed by acetyl-CoA acyltransferase: NK8_02990, NK8_14150.
  3,22-Dioxochol-4-en-24-oyl-CoA => Acetyl-CoA + 3-Oxopregnene-20-carboxyl-CoA. 3,22-Dioxochol-4-en-24-oyl-CoA + CoA <=> 3-Oxopregnene-20-carboxyl-CoA + Acetyl-CoA (R13471, EC 2.3.1.16). Catalysed by acetyl-CoA acyltransferase: NK8_02990, NK8_14150.
